Path2Models BMID000000142665: Naphthalene degradation
Organism: Escherichia coli (strain 'clone D i14')
2 reactions and 4 genes.
The model assigns no subsystems; reactions are grouped by the KEGG pathway of their KEGG reaction, so a group may be only a fragment of its pathway. Arrows are two-way because the pipeline did not curate directions.

1. 1-hydroxymethylnaphthalene:NAD+ oxidoreductase, EC 1.1.1.1
   H(+) + NADH(2-) + 1-naphthaldehyde ⇌ (1-naphthyl)methanol + NAD(+)  (intracellular)
   Genes: i14_0447 or i14_1537 or i14_1734 or i14_4075

2. (2-naphthyl)methanol:NAD+ oxidoreductase, EC 1.1.1.1, 1.1.1.90
   H(+) + NADH(2-) + 2-naphthaldehyde ⇌ (2-naphthyl)methanol + NAD(+)  (intracellular)
   Genes: i14_0447 or i14_1537 or i14_1734 or i14_4075